One subsystem of AGORA2 Salmonella enterica subsp enterica serovar Newport str CVM 19447, a genome-scale metabolic model of Salmonella enterica subsp enterica serovar Newport str CVM 19447, version 2.01: 7 reactions and 8 genes.

1. alpha-L-fucoside fucohydrolase
   alpha-L-Fucoside + Water <-> L-fucose + alcohol  (cytosol)
   Genes: WP_000024785.1

2. CMP-N-acetylneuraminate:alpha-N-acetylneuraminyl-2,3-beta-D-galactoside alpha-2,8-N-acetylneuraminyltransferase
   CMP-N-acetyl-beta-neuraminate(2-) + alpha-N-acetylneuraminosyl-(2->3)-beta-D-galactosyl-(1->4)-beta-D-glucosylceramide(1-) <-> CMP + GD3 + proton  (cytosol)
   Genes: WP_000348074.1 or SEEN447_RS44360

3. CMP-N-acetylneuraminate:alpha-N-acetylneuraminyl-2,3-beta-D-galactoside alpha-2,8-N-acetylneuraminyltransferase
   alpha-N-Acetylneuraminyl-2,3-beta-D-galactosyl-R + CMP-N-acetyl-beta-neuraminate(2-) <-> alpha-N-Acetylneuraminyl-2,8-alpha-N-acetylneuraminyl-2,3-beta-D- galactosyl-R + CMP + proton  (cytosol)
   Genes: WP_000348074.1 or SEEN447_RS44360

4. Acylneuraminyl hydrolase
   N-acetylneuraminate + GT1b <-> GQ1 + Water  (cytosol)
   Genes: WP_000871555.1 or SEEN447_RS32920

5. Acylneuraminyl hydrolase
   N-acetylneuraminate + D-galactosyl-N-acylsphingosine + proton <-> N-Acetylneuraminyl-Galactosylceramide + Water  (cytosol)
   Genes: SEEN447_RS32920 or WP_000871555.1

6. Dolichyl-beta-D-mannosyl-phosphate dolichylphosphohydrolase
   Dolichyl phosphate D-mannose, human liver homolog + 10 Water <-> dolichyl phosphate(2-) + 10 proton + 10 D-Mannose  (cytosol)
   Genes: WP_000595624.1

7. UDP-alpha-D-galactose:D-galactosyl-(1->4)-beta-D-glucosyl-R 3-beta-galactosyltransferase
   D-Galactosyl-1,4-beta-D-glucosyl-R + UDP-D-galactose(2-) <-> D-Galactosyl-1,3-beta-D-galactosyl-1,4-beta-D-glucosyl-R + proton + UDP  (cytosol)
   Genes: WP_000741216.1 or SEEN447_RS24590

Subsystem: N-glycan degradation